Amino acid metabolism in Yarrowia lipolytica
Subsystem of Genome-scale model of Yarrowia lipolytica W29 (yhong075-sketch/iyali26_gem), a genome-scale metabolic model of Yarrowia lipolytica. It holds 5 reactions.

- 2-oxoglutarate + 5-aminopentanoate <=> L-glutamate + 5-Oxopentanoate in the cytoplasm. 5-aminopentanoate:2-oxoglutarate aminotransferase (EC 2.6.1.48), no gene assigned. Rhea 10212, 10213; KEGG R02274; MetaNetX MNXR95904.
- H2O + Gly-Asp => L-aspartate + L-glycine in the vacuole. cytosol nonspecific dipeptidase, no gene assigned.
- H2O + Ala-Gly => L-glycine + L-alanine in the vacuole. cytosol nonspecific dipeptidase, no gene assigned.
- H+_p+1 [cytoplasm] + Gly-Pro [cytoplasm] <=> H+_p+1 [vacuole] + Gly-Pro [vacuole]. Gly-Pro transport via proton antiport, no gene assigned. MetaNetX MNXR02.
- H2O + Gly-Pro => L-glycine + L-proline in the vacuole. cytosol nonspecific dipeptidase, no gene assigned.